threo-tetrahydrobiopterin biosynthesis in Bifidobacterium adolescentis
Subsystem of protein (wtscott31/megasphaera-mjr8396c-gem), a genome-scale metabolic model of Bifidobacterium adolescentis. It holds 5 reactions and 1 gene.

reaction | equation | compartment | EC | gene rule | PMID
GTP 7,8-8,9-dihydrolase | H2O + GTP -> 2 H+ + Formate + 7,8-Dihydroneopterin 3'-triphosphate | cytosol | 3.5.4.16 | WP_038444154.1 | -
formamidopyrimidine nucleoside triphosphate amidohydrolase | H2O + Formamidopyrimidine nucleoside triphosphate <-> H+ + Formate + 2,5-Diaminopyrimidine nucleoside triphosphate | cytosol | 3.5.4.16 | WP_038444154.1 | -
2,5-Diaminopyrimidine nucleoside triphosphate mutase | 2,5-Diaminopyrimidine nucleoside triphosphate <-> 2,5-Diamino-6-(5'-triphosphoryl-3',4'-trihydroxy-2'-oxopentyl)- amino-4-oxopyrimidine | cytosol | 3.5.4.16 | WP_038444154.1 | -
2-Amino-4-hydroxy-6-(erythro-1,2,3-trihydroxypropyl) dihydropteridine triphosphate hydrolase | 2,5-Diamino-6-(5'-triphosphoryl-3',4'-trihydroxy-2'-oxopentyl)- amino-4-oxopyrimidine -> H2O + 7,8-Dihydroneopterin 3'-triphosphate | cytosol | 3.5.4.16 | WP_038444154.1 | -
GTP 8,9-hydrolase | H2O + GTP -> H+ + Formamidopyrimidine nucleoside triphosphate | cytosol | 3.5.4.16 | WP_038444154.1 | -